One subsystem of GCA_000297775.1 (dienerlab/2026_strain_course), a genome-scale metabolic model of an organism or community that the file does not name: 21 reactions and 3 genes.

- ATP + 2'-Deoxy-5-hydroxymethylcytidine-5'-diphosphate ⇌ ADP + 2'-Deoxy-5-hydroxymethylcytidine-5'-triphosphate in the cytosol. ATP:2'-deoxy-5-hydroxymethylcytidine-5'-diphosphate phosphotransferase (EC 2.7.4.6), encoded by JH815513_1_340 or JH815517_1_18.
- ATP + UDP ⇌ ADP + UTP in the cytosol. ATP:UDP phosphotransferase (EC 2.7.4.6), encoded by JH815513_1_340 or JH815517_1_18.
- H+ + UTP + Formate → H2O + CO2 + dUTP in the cytosol. Anaerobic Uridine desoxribonucleotide-triphosphate reductase (EC 1.1.98.6), encoded by JH815515_1_285.
- ATP + dUDP ⇌ ADP + dUTP in the cytosol. ATP:dUDP phosphotransferase (EC 2.7.4.6), encoded by JH815513_1_340 or JH815517_1_18.
- ATP + GDP ⇌ ADP + GTP in the cytosol. ATP:GDP phosphotransferase (EC 2.7.4.6), encoded by JH815513_1_340 or JH815517_1_18.
- ATP + NDP ⇌ ADP + NTP in the cytosol. ATP:nucleoside-diphosphate phosphotransferase (EC 2.7.4.6), encoded by JH815513_1_340 or JH815517_1_18.
- ATP + CDP ⇌ ADP + CTP in the cytosol. ATP:CDP phosphotransferase (EC 2.7.4.6), encoded by JH815513_1_340 or JH815517_1_18.
- H+ + Formate + CTP → H2O + CO2 + dCTP in the cytosol. Anaerobic Cytosine desoxribonucleotide-triphosphate reductase (EC 1.1.98.6), encoded by JH815515_1_285.
- ATP + dCDP ⇌ ADP + dCTP in the cytosol. ATP:dCDP phosphotransferase (EC 2.7.4.6), encoded by JH815513_1_340 or JH815517_1_18.
- ATP + IDP ⇌ ADP + ITP in the cytosol. ATP:IDP phosphotransferase (EC 2.7.4.6), encoded by JH815513_1_340 or JH815517_1_18.
- ATP + dTDP ⇌ ADP + TTP in the cytosol. ATP:dTDP phosphotransferase (EC 2.7.4.6), encoded by JH815513_1_340 or JH815517_1_18.
- ATP + dIDP ⇌ ADP + dITP in the cytosol. ATP:dIDP phosphotransferase (EC 2.7.4.6), encoded by JH815513_1_340 or JH815517_1_18.
- H+ + ATP + Formate → H2O + CO2 + dATP in the cytosol. Anaerobic Adenosine desoxribonucleotide-triphosphate reductase (EC 1.1.98.6), encoded by JH815515_1_285.
- ATP + dADP ⇌ ADP + dATP in the cytosol. ATP:dADP phosphotransferase (EC 2.7.4.6), encoded by JH815513_1_340 or JH815517_1_18.
- H+ + GTP + Formate → H2O + CO2 + dGTP in the cytosol. Anaerobic Guanine desoxribonucleotide-triphosphate reductase (EC 1.1.98.6), encoded by JH815515_1_285.
- ATP + dGDP ⇌ ADP + dGTP in the cytosol. ATP:dGDP phosphotransferase (EC 2.7.4.6), encoded by JH815513_1_340 or JH815517_1_18.
- ADP + trdrd → H2O + dADP + trdox in the cytosol. 2'-Deoxyadenosine 5'-diphosphate:oxidized-thioredoxin 2'-oxidoreductase (EC 1.17.4.1), no gene assigned.
- H2O + trdox + 2'-Deoxyribonucleoside diphosphate ⇌ trdrd + Ribonucleoside diphosphate in the cytosol. 2'-Deoxyribonucleoside diphosphate:oxidized-thioredoxin 2'-oxidoreductase (EC 1.17.4.1), no gene assigned.
- GDP + trdrd → H2O + dGDP + trdox in the cytosol. 2'-Deoxyguanosine 5'-diphosphate:oxidized-thioredoxin 2'-oxidoreductase (EC 1.17.4.1), no gene assigned.
- UDP + trdrd → H2O + dUDP + trdox in the cytosol. 2'-Deoxyuridine 5'-diphosphate:oxidized-thioredoxin 2'-oxidoreductase (EC 1.17.4.1), no gene assigned.
- CDP + trdrd → H2O + dCDP + trdox in the cytosol. 2'-Deoxycytidine diphosphate:oxidized-thioredoxin 2'-oxidoreductase (EC 1.17.4.1), no gene assigned.

Genes: JH815513_1_340, JH815517_1_18, JH815515_1_285

Subsystem: adenosine deoxyribonucleotides de novo biosynthesis II